Organism: Bos taurus
Category: Metabolic
Propagated by homology from PW039866

Steps
1. NADH + Dihydroxyacetone phosphate + Hydrogen Ion => NAD + Glycerol 3-phosphate; catalyst: Glycerol-3-phosphate dehydrogenase [NAD(+)], cytoplasmic (GPD1)
2. Anteisopentacosanoyl-CoA + Glycerol 3-phosphate => Coenzyme A + LPA(a-25:0/0:0); catalyst: Dihydroxyacetone phosphate acyltransferase (GNPAT)
3. Transport: LPA(a-25:0/0:0) [Mitochondrial Outer Membrane] => LPA(a-25:0/0:0) [Endoplasmic Reticulum Membrane]
4. LPA(a-25:0/0:0) + Stearoyl-CoA => Coenzyme A + PA(a-25:0/18:0); catalyst: 1-acyl-sn-glycerol-3-phosphate acyltransferase alpha (AGPAT1)
5. Water + PA(a-25:0/18:0) => DG(a-25:0/18:0/0:0) + Phosphate; catalyst: Lipin 1 (LPIN1)
6. DG(a-25:0/18:0/0:0) + Isononadecanoyl-CoA => Coenzyme A + TG(a-25:0/18:0/i-19:0); catalyst: Diacylglycerol O-acyltransferase 1 (DGAT1)

Linked pathways
Glycolysis via Dihydroxyacetone phosphate

Proteins
Glycerol-3-phosphate dehydrogenase [NAD(+)], cytoplasmic (GPD1, Q5EA88); Dihydroxyacetone phosphate acyltransferase (GNPAT, A4IF87); Lipin 1 (LPIN1, E1BPE8); Diacylglycerol O-acyltransferase 1 (DGAT1, Q8MK44); 1-acyl-sn-glycerol-3-phosphate acyltransferase alpha (AGPAT1, Q95JH2)

Metabolites
Anteisopentacosanoyl-CoA; Coenzyme A; DG(a-25:0/18:0/0:0); Dihydroxyacetone phosphate; Glycerol 3-phosphate; Hydrogen Ion; Isononadecanoyl-CoA; LPA(a-25:0/0:0); NAD; NADH; PA(a-25:0/18:0); Phosphate; Stearoyl-CoA; TG(a-25:0/18:0/i-19:0); Water

Summary
A triglyceride (TG, triacylglycerol, TAG, or triacylglyceride) is an ester derived from glycerol and three fatty acids. Triglycerides are the main constituents of body fat in humans and other animals, as well as vegetable fat. They are also present in the blood to enable the bidirectional transference of adipose fat and blood glucose from the liver, and are a major component of human skin oils (Wikipedia). De novo biosynthesis of triglycerides is also known as the phosphatidic acid pathway, and it is mainly associated with the liver and adipose tissue. All membrane-localized enzymes are coloured dark green in the image. First, dihydroxyacetone phosphate (or glycerone phosphate) from glycolysis is used by the cytosolic enzyme glycerol-3-phosphate dehydrogenase [NAD(+)] to synthesize sn-glycerol 3-phosphate. Second, the mitochondrial outer membrane enzyme glycerol-3-phosphate acyltransferase esterifies an acyl-group to the sn-1 position of sn-glycerol 3-phosphate to form 1-acyl-sn-glycerol 3-phosphate (lysophosphatidic acid or LPA). The next three steps are localized to the endoplasmic reticulum membrane. The enzyme 1-acyl-sn-glycerol-3-phosphate acyltransferase converts LPA into phosphatidic acid (1,2-diacyl-sn-glycerol 3-phosphate) by esterifying an acyl-group to the sn-2 position of the glycerol backbone. Next, magnesium-dependent phosphatidate phosphatase catalyzes the conversion of phosphatidic acid into diacylglycerol. Last, the enzyme diacylglycerol O-acyltransferase synthesizes triacylglycerol from diacylglycerol and a fatty acyl-CoA.

References
PMID 8944226

Pathway: De Novo Triacylglycerol Biosynthesis TG(a-25:0/18:0/i-19:0) (SMP0110795, PW111838)